One subsystem of blankName (saracardoso/Metabolic_Models), a genome-scale metabolic model of Homo sapiens: 106 reactions and 109 genes.

1. MAR03940, EC 1.14.16.1
   O2 + phenylalanine + tetrahydrobiopterin => dihydrobiopterin + H2O + tyrosine  (cytosol)
   Genes: PAH
   Evidence: PMID 3298976, 4074362 Closed in the default model.

2. MAR06728, EC 1.14.16.2
   O2 + tetrahydrobiopterin + tyrosine => dihydrobiopterin + H2O + L-dopa  (cytosol)
   Genes: TH Closed in the default model.

3. MAR06730, EC 2.1.1.6
   L-dopa + SAM => 3-O-methyldopa + H+ + SAH  (cytosol)
   Genes: COMT or LRRC51 or TOMT
   Evidence: PMID 12075857

4. MAR06731, EC 4.1.1.28
   H+ + L-dopa => CO2 + dopamine  (cytosol)
   Genes: DDC

5. MAR06734
   H2O + salsolinol <=> acetaldehyde + dopamine  (cytosol)
   Evidence: PMID 8891913, 10556560, 8891913, 10556560, 8891913, 10556560

6. MAR06765
   3-methoxytyramine + acetaldehyde => H2O + N-methylsalsolinol  (cytosol)
   Evidence: PMID 8891913, 10556560, 8891913, 8891913, 10556560, 10556560 Closed in the default model.

7. MAR06741, EC 1.14.17.1
   ascorbate + dopamine + O2 => dehydroascorbic acid + H2O + noradrenaline  (cytosol)
   Genes: DBH

8. MAR06743, EC 2.1.1.28
   noradrenaline + SAM => adrenaline + H+ + SAH  (cytosol)
   Genes: PNMT

9. MAR06745, EC 1.4.3.4
   adrenaline + H2O + O2 => 3,4-dihydroxymandelaldehyde + H2O2 + methylamine  (cytosol)
   Genes: MAOB or MAOA

10. MAR06753, EC 1.2.1.5
   3,4-dihydroxymandelaldehyde + H2O + NAD+ => 3,4-dihydroxymandelate + 2 H+ + NADH  (cytosol)
   Genes: ALDH3B1 or ALDH3A1 or ALDH3B2 or ALDH1A3
   Evidence: PMID 10424772, 11958479, 3466164

11. MAR06755, EC 2.1.1.6
   3,4-dihydroxymandelate + SAM <=> H+ + SAH + vanillylmandelate  (cytosol)
   Genes: COMT or LRRC51 or TOMT

12. MAR06754, EC 1.2.1.5
   3,4-dihydroxymandelaldehyde + H2O + NADP+ => 3,4-dihydroxymandelate + 2 H+ + NADPH  (cytosol)
   Genes: ALDH3B1 or ALDH3A1 or ALDH3B2 or ALDH1A3
   Evidence: PMID 11790142, 12604221 Closed in the default model.

13. MAR06756, EC 1.1.1.1
   3,4-dihydroxymandelaldehyde + H+ + NADH <=> 3,4-dihydroxyphenylethyleneglycol + NAD+  (cytosol)
   Genes: ADHFE1 or ADH6 or ADH1A or ADH7 or ADH1B or ADH5 or ADH4 or ADH1C

14. MAR06746, EC 2.1.1.6
   adrenaline + SAM => H+ + L-metanephrine + SAH  (cytosol)
   Genes: COMT or LRRC51 or TOMT

15. MAR06747, EC 1.4.3.4
   H2O + L-metanephrine + O2 => 3-methoxy-4-hydroxyphenylglycolaldehyde + H2O2 + methylamine  (cytosol)
   Genes: MAOB or MAOA Closed in the default model.

16. MAR06748, EC 1.2.1.5
   3-methoxy-4-hydroxyphenylglycolaldehyde + H2O + NAD+ => 2 H+ + NADH + vanillylmandelate  (cytosol)
   Genes: ALDH3B1 or ALDH3A1 or ALDH3B2 or ALDH1A3
   Evidence: PMID 17379813, 18621017 Closed in the default model.

17. MAR06749, EC 1.2.1.5
   3-methoxy-4-hydroxyphenylglycolaldehyde + H2O + NADP+ => 2 H+ + NADPH + vanillylmandelate  (cytosol)
   Genes: ALDH3B1 or ALDH3A1 or ALDH3B2 or ALDH1A3
   Evidence: PMID 17379813, 18621017 Closed in the default model.

18. MAR06750, EC 2.1.1.6
   noradrenaline + SAM => H+ + normetanephrine + SAH  (cytosol)
   Genes: COMT or LRRC51 or TOMT

19. MAR06751, EC 1.4.3.4
   H2O + normetanephrine + O2 => 3-methoxy-4-hydroxyphenylglycolaldehyde + H+ + H2O2 + NH3  (cytosol)
   Genes: MAOB or MAOA Closed in the default model.

20. MAR06752, EC 1.4.3.4
   H2O + noradrenaline + O2 => 3,4-dihydroxymandelaldehyde + H+ + H2O2 + NH3  (cytosol)
   Genes: MAOB or MAOA

21. MAR06758, EC 1.4.3.4, 1.4.3.6, 1.4.3.21, 1.4.3.22
   dopamine + H2O + O2 => 3,4-dihydroxyphenylacetaldehyde + H+ + H2O2 + NH3  (cytosol)
   Genes: AOC1 or MAOB or AOC3 or AOC2 or MAOA

22. MAR06760, EC 1.2.1.5
   3,4-dihydroxyphenylacetaldehyde + H2O + NAD+ => 3,4-dihydroxyphenylacetate + 2 H+ + NADH  (cytosol)
   Genes: ALDH3B1 or ALDH3A1 or ALDH3B2 or ALDH1A3 Closed in the default model.

23. MAR06762, EC 2.1.1.6
   3,4-dihydroxyphenylacetate + SAM => H+ + homovanillate + SAH  (cytosol)
   Genes: COMT or LRRC51 or TOMT Closed in the default model.

24. MAR06761, EC 1.2.1.5
   3,4-dihydroxyphenylacetaldehyde + H2O + NADP+ => 3,4-dihydroxyphenylacetate + 2 H+ + NADPH  (cytosol)
   Genes: ALDH3B1 or ALDH3A1 or ALDH3B2 or ALDH1A3

25. MAR06763, EC 2.1.1.6
   dopamine + SAM => 3-methoxytyramine + H+ + SAH  (cytosol)
   Genes: COMT or LRRC51 or TOMT

26. MAR06764, EC 1.4.3.4
   3-methoxytyramine + H2O + O2 => 3-methoxy-4-hydroxyphenylacetaldehyde + H+ + H2O2 + NH3  (cytosol)
   Genes: MAOB or MAOA

27. MAR06766, EC 1.2.1.5
   3-methoxy-4-hydroxyphenylacetaldehyde + H2O + NAD+ => 2 H+ + homovanillate + NADH  (cytosol)
   Genes: ALDH3B1 or ALDH3A1 or ALDH3B2 or ALDH1A3
   Evidence: PMID 17379813, 18621017

28. MAR06767, EC 1.2.1.5
   3-methoxy-4-hydroxyphenylacetaldehyde + H2O + NADP+ => 2 H+ + homovanillate + NADPH  (cytosol)
   Genes: ALDH3B1 or ALDH3A1 or ALDH3B2 or ALDH1A3
   Evidence: PMID 1898068 Closed in the default model.

29. MAR06808, EC 1.11.1.7
   dopamine + H2O2 => dopamine-O-quinone + 2 H2O  (cytosol)
   Genes: PRDX6 or EPX or PXDN or PXDNL or LPO
   Evidence: PMID 9164836 Closed in the default model.

30. MAR06813, EC 1.11.1.7, 1.11.1.8, 1.11.2.2
   dopamine-O-quinone + H2O2 => dopaminochrome + H+ + 2 H2O  (cytosol)
   Genes: MPO or TPO or PRDX6 or EPX or LPO Closed in the default model.

31. MAR06817, EC 1.6.5.5
   dopaminochrome + H+ + NADPH => leukoaminochrome + NADP+  (cytosol)
   Genes: CRYZ
   Evidence: PMID 9164836 Closed in the default model.

32. MAR06729, EC 1.14.18.1
   2 H+ + O2 + tyrosine => H2O + L-dopa  (cytosol)
   Genes: TYR Closed in the default model.

33. MAR06768, EC 2.6.1.1, 2.6.1.5, 2.6.1.57
   AKG + tyrosine => 4-hydroxyphenylpyruvate + glutamate  (cytosol)
   Genes: GOT1 or GOT2 or TAT
   Evidence: PMID 15865, 3207426, 4396841, 7719646, 7999802 Closed in the default model.

34. MAR06772, EC 1.13.11.27
   4-hydroxyphenylpyruvate + O2 => CO2 + homogentisate  (cytosol)
   Genes: HPD
   Evidence: PMID 2014797, 3037254, 4627454 Closed in the default model.

35. MAR06774, EC 1.13.11.5
   homogentisate + O2 => 4-maleylacetoacetate + H+  (cytosol)
   Genes: HGD
   Evidence: PMID 7705358, 9244427

36. MAR06776, EC 5.2.1.2
   4-maleylacetoacetate => fumarylacetoacetate  (cytosol)
   Genes: GSTZ1

37. MAR06778, EC 3.7.1.2
   fumarylacetoacetate + H2O => acetoacetate + fumarate + H+  (cytosol)
   Genes: FAH
   Evidence: PMID 8364576

38. MAR06782, EC 1.1.1.222, 1.1.1.237
   4-hydroxyphenylpyruvate + H+ + NADH => 4-hydroxyphenyllactate + NAD+  (cytosol)

39. MAR06783
   4-hydroxyphenyllactate => 4-coumarate + H2O  (cytosol)

40. MAR06784, EC 6.2.1.12
   4-coumarate + ATP + CoA => 4-coumaroyl-CoA + AMP + PPi  (cytosol)

41. MAR06785
   4-coumaroyl-CoA + CoA + H2O + NAD+ => 4-hydroxybenzoyl-CoA + acetyl-CoA + H+ + NADH  (cytosol)

42. MAR06786, EC 3.1.2.23
   4-hydroxybenzoyl-CoA + H2O => 4-hydroxybenzoate + CoA + H+  (cytosol)

43. MAR04222, EC 2.6.1.7
   4-hydroxy-2-quinolinecarboxylic acid + glutamate + H2O <=> AKG + kynurenine  (cytosol)
   Genes: AADAT or KYAT3 or KYAT1
   Evidence: PMID 10756023, 10756023

44. MAR04244, EC 2.6.1.7
   3-hydroxy-L-kynurenine + AKG => 4-(2-amino-3-hydroxyphenyl)-2,4-dioxobutanoate + glutamate  (cytosol)
   Genes: AADAT or KYAT3 or KYAT1
   Evidence: PMID 1017797 Closed in the default model.

45. MAR04245
   4-(2-amino-3-hydroxyphenyl)-2,4-dioxobutanoate => H2O + xanthurenate  (cytosol)
   Evidence: PMID 18124509, 6027578 Closed in the default model.

46. MAR04246, EC 2.6.1.7
   3-hydroxy-L-kynurenine + AKG <=> glutamate + H2O + xanthurenate  (cytosol)
   Genes: AADAT or KYAT3 or KYAT1
   Evidence: PMID 10559215, 8908429

47. MAR06725, EC 2.6.1.1, 2.6.1.5, 2.6.1.57
   AKG + phenylalanine <=> glutamate + phenylpyruvate  (cytosol)
   Genes: GOT1 or GOT2 or TAT

48. MAR06726, EC 1.13.11.27
   O2 + phenylpyruvate => 2-hydroxyphenylacetate + CO2  (cytosol)
   Genes: HPD

49. MAR04220, EC 1.14.13.9
   3-hydroxy-L-kynurenine + H2O + NADP+ <=> H+ + kynurenine + NADPH + O2  (cytosol)
   Genes: KMO

50. MAR04224, EC 3.7.1.3
   H2O + kynurenine => alanine + anthranilate + H+  (cytosol)
   Genes: KYNU
   Evidence: PMID 12850267, 2243296, 2732805, 377059, 501446, 6027578, 6466295

51. MAR06720
   2 H+ + kynurenine + UDP-glucuronate => 3-hydroxykynurenine-O-beta-D-glucoside + UDP  (cytosol) Closed in the default model.

52. MAR06721, EC 3.5.4.-
   3-hydroxykynurenine-O-beta-D-glucoside + NADH => 4-(2-amino-3-hydroxyphenyl)-4-oxobutanoic acid-O-glucoside + NAD+ + NH3  (cytosol)
   Evidence: PMID 10409626 Closed in the default model.

53. MAR06770, EC 1.4.3.2
   H2O + O2 + tyrosine => 4-hydroxyphenylpyruvate + H+ + H2O2 + NH3  (cytosol)
   Genes: IL4I1
   Evidence: PMID 15865, 3207426, 4396841, 7719646, 7999802

54. MAR06787, EC 4.1.1.28
   H+ + tyrosine => CO2 + tyramine  (cytosol)
   Genes: DDC

55. MAR06789, EC 1.4.3.4, 1.4.3.21
   H2O + O2 + tyramine => 4-hydroxyphenylacetaldehyde + H+ + H2O2 + NH3  (cytosol)
   Genes: AOC1 or MAOB or AOC3 or AOC2 or MAOA

56. MAR06790, EC 1.2.1.5
   4-hydroxyphenylacetaldehyde + H2O + NAD+ => 4-hydroxyphenylacetate + 2 H+ + NADH  (cytosol)
   Genes: ALDH3B1 or ALDH3A1 or ALDH3B2 or ALDH1A3

57. MAR06791, EC 1.2.1.5
   4-hydroxyphenylacetaldehyde + H2O + NADP+ => 4-hydroxyphenylacetate + 2 H+ + NADPH  (cytosol)
   Genes: ALDH3B1 or ALDH3A1 or ALDH3B2 or ALDH1A3 Closed in the default model.

58. MAR06874, EC 1.14.18.1
   O2 + tyrosine => H2O + L-dopaquinone  (cytosol)
   Genes: TYR Closed in the default model.

59. MAR06876
   2-carboxy-2,3-dihydro-5,6-dihydroxyindole + L-dopaquinone => L-dopa + L-dopachrome  (cytosol)
   Evidence: PMID 11744399 Closed in the default model.

60. MAR06888, EC 5.3.3.12
   L-dopachrome => 5,6-dihydroxyindole-2-carboxylate  (cytosol)
   Genes: DCT Closed in the default model.

61. MAR04214, EC 1.13.11.11, 1.13.11.52
   O2 + tryptophan => L-formylkynurenine  (cytosol)
   Genes: IDO1 or TDO2 or IDO2
   Evidence: PMID 10564724, 446865, 7514170

62. MAR04216, EC 3.5.1.49, 3.5.1.9
   H2O + L-formylkynurenine => formate + H+ + kynurenine  (cytosol)
   Genes: AFMID

63. MAR04218, EC 3.7.1.3
   H2O + L-formylkynurenine => alanine + formylanthranilate + H+  (cytosol)
   Genes: KYNU
   Evidence: PMID 11354681, 162555, 17334708, 1772066 Closed in the default model.

64. MAR04219, EC 3.5.1.9
   formylanthranilate + H2O => anthranilate + formate + H+  (cytosol)
   Genes: AFMID
   Evidence: PMID 4140137, 4190298 Closed in the default model.

65. MAR04225, EC 3.7.1.3
   3-hydroxy-L-kynurenine + H2O => 3-hydroxyanthranilate + alanine  (cytosol)
   Genes: KYNU

66. MAR04231, EC 4.1.1.45
   2-amino-3-carboxymuconate semialdehyde + H+ => 2-aminomuconate semialdehyde + CO2  (cytosol)
   Genes: ACMSD
   Evidence: PMID 12140278

67. MAR04232
   2-aminomuconate semialdehyde <=> H+ + H2O + picolinic acid  (cytosol)
   Evidence: PMID 9291104

68. MAR04233, EC 1.2.1.32
   2-aminomuconate semialdehyde + H2O + NAD+ => 2-aminomuconate + 2 H+ + NADH  (cytosol) Closed in the default model.

69. MAR04235, EC 1.5.1.-
   2-aminomuconate + H2O + NADPH => 2-oxoadipate + NADP+ + NH3  (cytosol) Closed in the default model.

70. MAR04242, EC 1.3.8.6
   glutaryl-CoA + H+ + ubiquinone => CO2 + crotonyl-CoA + ubiquinol  (mitochondria)
   Genes: GCDH
   Evidence: PMID 3081514

71. MAR04243, EC 1.3.8.6
   FAD + glutaryl-CoA + H+ => CO2 + crotonyl-CoA + FADH2  (mitochondria)
   Genes: GCDH

72. MAR06707, EC 4.1.1.28
   H+ + tryptophan => CO2 + tryptamine  (cytosol)
   Genes: DDC

73. MAR06713, EC 1.4.3.4, 1.4.3.22
   H2O + O2 + tryptamine => H+ + H2O2 + indole-3-acetaldehyde + NH3  (cytosol)
   Genes: AOC1 or MAOB or MAOA

74. MAR06714, EC 1.2.1.3
   H2O + indole-3-acetaldehyde + NAD+ => 2 H+ + indoleacetate + NADH  (cytosol)
   Genes: ALDH3A2 or ALDH2 or ALDH1B1 or ALDH9A1 or ALDH7A1

75. MAR06716, EC 1.13.11.52
   5-hydroxy-L-tryptophan + O2 => 5-hydroxy-N-formylkynurenine  (cytosol)
   Genes: IDO1 or IDO2 Closed in the default model.

76. MAR06717, EC 3.5.1.9
   5-hydroxy-N-formylkynurenine + H2O => 5-hydroxykynurenine + formate + H+  (cytosol)
   Genes: AFMID Closed in the default model.

77. MAR06718, EC 4.1.1.28
   5-hydroxykynurenine + H+ => 5-hydroxykynurenamine + CO2  (cytosol)
   Genes: DDC Closed in the default model.

78. MAR06719, EC 1.4.3.4
   5-hydroxykynurenamine + O2 => 4,6-dihydroxyquinoline + H+ + H2O2 + NH3  (cytosol)
   Genes: MAOB or MAOA Closed in the default model.

79. MAR06736, EC 2.1.1.6
   salsolinol + SAM => H+ + N-methylsalsolinol + SAH  (cytosol)
   Genes: COMT or LRRC51 or TOMT
   Evidence: PMID 10556560, 8891913, 10556560, 8891913, 10556560, 8891913, 10556560, 8891913 Closed in the default model.

80. MAR06738
   H2O + salsolinol-1-carboxylate => dopamine + pyruvate  (cytosol)
   Evidence: PMID 10556560, 10556560, 8891914, 8891914, 8891914, 10556560 Closed in the default model.

81. MAR06740, EC 4.1.1.28
   salsolinol-1-carboxylate => 1,2-dehydrosalsolinol + CO2 + 2 H+  (cytosol)
   Genes: DDC
   Evidence: PMID 10556560, 8891913, 10556560, 8891913, 10556560, 8891913, 10556560, 8891913 Closed in the default model.

82. MAR06742
   4,6,7-trihydroxy-1,2,3,4-tetrahydroisoquinoline + H2O => formaldehyde + noradrenaline  (cytosol)
   Evidence: PMID 8891913 Closed in the default model.

83. MAR06807
   6,7-dihydroxy-1,2,3,4-tetrahydroisoquinoline + H2O => dopamine + formaldehyde  (cytosol)
   Evidence: PMID 8891913 Closed in the default model.

84. MAR06811, EC 2.5.1.18
   5-S-glutathionyl-dopamine => dopamine-O-quinone + GSH  (cytosol)
   Genes: MGST1 or GSTO2 or GSTP1 or MGST2 or GSTT2 or GSTZ1 or GSTT2B or GSTM1 or GSTM5 or GSTM3 or MGST3 or GSTO1 or HPGDS or GSTM4 or GSTA4 or GSTA3 or GSTA5 or GSTK1 or GSTM2 or GSTA1 or GSTA2
   Evidence: PMID 9164836, 10903891 Closed in the default model.

85. MAR06849, EC 1.97.1.10
   3,5-diiodo-L-thyronine + NADPH => 3-monoiodo-L-thyronine + iodide + NADP+  (endoplasmic reticulum)
   Genes: DIO2 or DIO1 Closed in the default model.

86. MAR06841, EC 1.97.1.10
   3,5-diiodo-L-thyronine + iodide + NADP+ => NADPH + triiodothyronine  (endoplasmic reticulum)
   Genes: DIO2 or DIO1 Closed in the default model.

87. MAR06875
   2-carboxy-2,3-dihydro-5,6-dihydroxyindole + H+ => L-dopaquinone  (cytosol)
   Evidence: PMID 11744399 Closed in the default model.

88. MAR06877
   5-S-cysteinyldopa => cysteine + L-dopaquinone  (cytosol)
   Evidence: PMID 8931873, 8819121, 8819121, 8931873, 8819121, 8931873 Closed in the default model.

89. MAR06883, EC 2.5.1.18
   5-S-glutathionyl-L-dopa => GSH + L-dopaquinone  (cytosol)
   Genes: MGST1 or GSTO2 or GSTP1 or MGST2 or GSTT2 or GSTZ1 or GSTT2B or GSTM1 or GSTM5 or GSTM3 or MGST3 or GSTO1 or HPGDS or GSTM4 or GSTA4 or GSTA3 or GSTA5 or GSTK1 or GSTM2 or GSTA1 or GSTA2
   Evidence: PMID 10903891, 10903891, 10903891, 10903891 Closed in the default model.

90. MAR07628, EC 1.11.1.7
   O2 + phenylalanine => 2-phenylacetamide + CO2 + H2O  (cytosol)
   Genes: PRDX6 or EPX or PXDN or PXDNL or LPO

91. MAR07756, EC 3.5.1.4
   2-phenylacetamide + H2O => H+ + NH3 + phenylacetate  (cytosol)
   Genes: FAAH2

92. MAR08794
   ATP + CoA + phenylacetate => AMP + phenylacetyl-CoA + PPi  (cytosol)

93. MAR08795
   glutamine + phenylacetyl-CoA => CoA + phenylacetylglutamine  (cytosol)

94. MAR08796, EC 2.3.1.13
   glycine + phenylacetyl-CoA => CoA + H+ + phenylacetylglycine  (cytosol)
   Genes: GLYAT Closed in the default model.

95. MAR08539, EC 1.14.16.1
   O2 + phenylalanine + tetrahydrobiopterin => 4alpha-hydroxytetrahydrobiopterin + tyrosine  (cytosol)
   Genes: PAH

96. MAR06826, EC 1.97.1.10, 1.97.1.11
   3,3-diiodo-L-thyronine + iodide + NADP+ <=> NADPH + triiodothyronine  (cytosol)
   Genes: DIO3 or DIO2 or DIO1

97. MAR06854, EC 1.97.1.10
   iodide + NADP+ + triiodothyronine <=> NADPH + thyroxine  (cytosol)
   Genes: DIO2 or DIO1

98. MAR06829, EC 2.8.2.-
   3,3-diiodo-L-thyronine + PAPS => 3,3-diiodo-L-thyronine-4-O-sulfate + H+ + PAP  (cytosol)
   Genes: NDST1 or UST or CHST10 or CHST8 or SULT4A1 or CHST5 or HS6ST1 or NDST4 or CHST4 or CHST7 or HS2ST1 or CHST9 or GAL3ST2 or NDST3 or NDST2 or HS6ST2 or SULT1B1 or CHST2 or GAL3ST3 or CHST6 or HS6ST3 or GAL3ST4 or SULT1C4 or SULT1C2
   Evidence: PMID 10199779, 9463486, 8767510, 11397879, 12039030 Closed in the default model.

99. MAR06831, EC 3.1.6.2
   3,3-diiodo-L-thyronine-4-O-sulfate + H2O => 3,3-diiodo-L-thyronine + H+ + sulfate  (cytosol)
   Genes: STS
   Evidence: PMID 8767510, 2765556, 7263841, 11861502, 3988241 Closed in the default model.

100. MAR06834, EC 1.97.1.10
   3,3-diiodo-L-thyronine + iodide + NADP+ <=> NADPH + reverse triiodthyronine  (cytosol)
   Genes: DIO2 or DIO1

101. MAR06838, EC 2.8.2.-
   PAPS + reverse triiodthyronine => 3,5,3-triiodothyronine-4-sulfate + H+ + PAP  (cytosol)
   Genes: SULT1B1 or SULT1C2
   Evidence: PMID 10199779, 9463486, 8767510, 11397879, 12039030 Closed in the default model.

102. MAR06839, EC 3.1.6.2
   3,5,3-triiodothyronine-4-sulfate + H2O => H+ + reverse triiodthyronine + sulfate  (cytosol)
   Genes: STS
   Evidence: PMID 3988241, 8767510, 2765556, 7263841, 11861502 Closed in the default model.

103. MAR06844, EC 2.8.2.-
   3,5-diiodo-L-thyronine + PAPS => 3,5-diiodo-L-thyronine-4-O-sulfate + H+ + PAP  (cytosol)
   Genes: SULT1B1 or SULT1C2
   Evidence: PMID 10199779, 9463486, 8767510, 11397879, 12039030 Closed in the default model.

104. MAR06845, EC 3.1.6.2
   3,5-diiodo-L-thyronine-4-O-sulfate + H2O => 3,5-diiodo-L-thyronine + H+ + sulfate  (cytosol)
   Genes: STS
   Evidence: PMID 3988241, 8767510, 2765556, 7263841, 11861502 Closed in the default model.

105. MAR06850, EC 2.8.2.-
   3-monoiodo-L-thyronine + PAPS => 3-monoiodo-L-thyronine-4-O-sulfate + H+ + PAP  (cytosol)
   Genes: SULT1B1 or SULT1C2
   Evidence: PMID 10199779, 9463486, 8767510, 11397879, 12039030 Closed in the default model.

106. MAR06851, EC 3.1.6.2
   3-monoiodo-L-thyronine-4-O-sulfate + H2O => 3-monoiodo-L-thyronine + H+ + sulfate  (cytosol)
   Genes: STS
   Evidence: PMID 3988241, 8767510, 2765556, 7263841, 11861502 Closed in the default model.

Genes: PAH, IDO1, TDO2, IDO2, AFMID, KYNU, KMO, AADAT, KYAT3, KYAT1, ACMSD, GCDH, DDC, AOC1, MAOB, MAOA, ALDH3A2, ALDH2, ALDH1B1, ALDH9A1, ALDH7A1, GOT1, GOT2, TAT, HPD, TH, TYR, COMT, LRRC51, TOMT, DBH, PNMT, ALDH3B1, ALDH3A1, ALDH3B2, ALDH1A3, ADHFE1, ADH6, ADH1A, ADH7, ADH1B, ADH5, ADH4, ADH1C, AOC3, AOC2, IL4I1, HGD, GSTZ1, FAH, PRDX6, EPX, PXDN, PXDNL, LPO, MGST1, GSTO2, GSTP1, MGST2, GSTT2, GSTT2B, GSTM1, GSTM5, GSTM3, MGST3, GSTO1, HPGDS, GSTM4, GSTA4, GSTA3, GSTA5, GSTK1, GSTM2, GSTA1, GSTA2, MPO, TPO, CRYZ, DIO3, DIO2, DIO1, NDST1, UST, CHST10, CHST8, SULT4A1, CHST5, HS6ST1, NDST4, CHST4, CHST7, HS2ST1, CHST9, GAL3ST2, NDST3, NDST2, HS6ST2, SULT1B1, CHST2, GAL3ST3, CHST6, HS6ST3, GAL3ST4, SULT1C4, SULT1C2, STS, DCT, FAAH2, GLYAT

Subsystem: Phenylalanine, tyrosine and tryptophan biosynthesis